Transport, Mitochondrial in Mus musculus
Subsystem of iSS1393 (opencobra/cobratoolbox), a genome-scale metabolic model of Mus musculus. It holds 191 reactions and 30 genes.

- 10-formyltetrahydrofolate-[Glu](5) [mitochondrion] → 10-formyltetrahydrofolate-[Glu](5) [cytosol]. 5-glutamyl-10FTHF transport, mitochondrial, no gene assigned.
- 10-formyltetrahydrofolate-[Glu](6) [mitochondrion] → 10-formyltetrahydrofolate-[Glu](6) [cytosol]. 6-glutamyl-10FTHF transport, mitochondrial, no gene assigned.
- 10-formyltetrahydrofolate-[Glu](7) [mitochondrion] → 10-formyltetrahydrofolate-[Glu](7) [cytosol]. 7-glutamyl-10FTHF transport, mitochondrial, no gene assigned.
- 10-Formyltetrahydrofolate [cytosol] ⇌ 10-Formyltetrahydrofolate [mitochondrion]. 10-Formyltetrahydrofolate mitochondrial transport via diffusion, no gene assigned.
- 11-deoxycortisol [cytosol] ⇌ 11-deoxycortisol [mitochondrion]. 11-deoxycortisol intracellular transport, no gene assigned.
- 11-deoxycorticosterone [cytosol] ⇌ 11-deoxycorticosterone [mitochondrion]. 11-deoxycorticosterone intracellular transport, no gene assigned.
- 24R,25-Dihyoxyvitamin D2 [mitochondrion] → 24R,25-Dihyoxyvitamin D2 [cytosol]. 24,25-Dihydroxyvitamin D2 transport from mitochondria, no gene assigned.
- (24R)-24,25-dihydroxycalciol [mitochondrion] → (24R)-24,25-dihydroxycalciol [cytosol]. 24,25-Dihydroxyvitamin D3 transport from mitochondria, no gene assigned.
- (S)-3-aminoisobutyric acid [mitochondrion] → (S)-3-aminoisobutyric acid [cytosol]. L-3-aminoisobutyrate transaminase, mitochondrial, no gene assigned.
- H+ [cytosol] + 3-Methyl-2-oxobutanoate [cytosol] → H+ [mitochondrion] + 3-Methyl-2-oxobutanoate [mitochondrion]. 3-methyl-2-oxobutanoate mitochondrial transport via proton symport, no gene assigned.
- H+ [cytosol] + (S)-3-Methyl-2-oxopentanoate [cytosol] → H+ [mitochondrion] + (S)-3-Methyl-2-oxopentanoate [mitochondrion]. 3-Methyl-2-oxopentanoate mitochondrial transport via proton symport, no gene assigned.
- 4-Aminobutanoate [cytosol] ⇌ 4-Aminobutanoate [mitochondrion]. 4-aminobutanoate mitochondrial transport via diffusion, no gene assigned.
- H+ [cytosol] + 4-Methyl-2-oxopentanoate [cytosol] → H+ [mitochondrion] + 4-Methyl-2-oxopentanoate [mitochondrion]. 4-methyl-2-oxopentanoate mitochondrial transport  via proton symport, no gene assigned.
- 4-methylpentanal [cytosol] ⇌ 4-methylpentanal [mitochondrion]. 4 methylpentanal intracellular transport, no gene assigned.
- pentaglutamyl folate (THF) [mitochondrion] → pentaglutamyl folate (THF) [cytosol]. 5-glutamyl-THF transport,m mitochondrial, no gene assigned.
- hexaglutamyl folate (DHF) [mitochondrion] → hexaglutamyl folate (DHF) [cytosol]. 6-glutamyl-DHF transport,m mitochondrial, no gene assigned.
- hexaglutamyl folate (THF) [mitochondrion] → hexaglutamyl folate (THF) [cytosol]. 6-glutamyl-THF transport,m mitochondrial, no gene assigned.
- heptaglutamyl folate (DHF) [mitochondrion] → heptaglutamyl folate (DHF) [cytosol]. 7-glutamyl-DHF transport,m mitochondrial, no gene assigned.
- heptaglutamyl folate (THF) [mitochondrion] → heptaglutamyl folate (THF) [cytosol]. 7-glutamyl-THF transport,m mitochondrial, no gene assigned.
- Aminoacetone [mitochondrion] → Aminoacetone [cytosol]. Aminoacetone transport (mitochondrial), no gene assigned.
- H+ [cytosol] + Acetoacetate [cytosol] ⇌ H+ [mitochondrion] + Acetoacetate [mitochondrion]. Acetoacetate mitochondrial transport via H+ symport, encoded by Slc16a1.
- Acetaldehyde [mitochondrion] ⇌ Acetaldehyde [cytosol]. acetaldehyde mitochondrial diffusion, no gene assigned.
- H+ [cytosol] + Acetone [cytosol] ⇌ H+ [mitochondrion] + Acetone [mitochondrion]. acetone mitochondrial transport via proton symport, encoded by Slc16a1.
- O-acetylcarnitine [cytosol] → O-acetylcarnitine [mitochondrion]. O-acetylcarnintine transport into mitochondria via diffusion, encoded by Slc25a20.
- H+ [cytosol] + Acetate [cytosol] ⇌ H+ [mitochondrion] + Acetate [mitochondrion]. acetate mitochondrial transport via proton symport, no gene assigned.
- Adenosine [cytosol] ⇌ Adenosine [mitochondrion]. adenosine facilated transport in mitochondria, encoded by Slc29a1.
- aldosterone [cytosol] ⇌ aldosterone [mitochondrion]. aldosterone intracellular transport, no gene assigned.
- S-Adenosyl-L-methionine [cytosol] + S-Adenosyl-L-homocysteine [mitochondrion] ⇌ S-Adenosyl-L-homocysteine [cytosol] + S-Adenosyl-L-methionine [mitochondrion]. S-Adenosyl-L-methionine reversible transport, mitochondrial, encoded by Slc25a26 or Slc25a26 or Slc25a26.
- H+ [mitochondrion] + L-Arginine [cytosol] ⇌ H+ [cytosol] + L-Arginine [mitochondrion]. arginine mitochondrial transport via ornithine carrier, encoded by Slc25a15 or Slc25a2.
- L-Asparagine [cytosol] → L-Asparagine [mitochondrion]. L-asparagine transport, mitochondrial, no gene assigned.
- ADP [cytosol] + ATP(4-) [mitochondrion] → ATP(4-) [cytosol] + ADP [mitochondrion]. ADP/ATP transporter, mitochondrial (EC 2.7.4.6), encoded by Slc25a4 or Gm5560 or Slc25a5.
- H2O [cytosol] + ATP(4-) [cytosol] + Phosphatidylcholine [mitochondrion] → ADP [cytosol] + H+ [cytosol] + phosphate [cytosol] + Phosphatidylcholine [cytosol]. phosphatidylcholine flippase, encoded by Atp10a.
- H2O [cytosol] + ATP(4-) [cytosol] + phosphatidylethanolamine [cytosol] → ADP [cytosol] + H+ [cytosol] + phosphate [cytosol] + phosphatidylethanolamine [mitochondrion]. phosphatidylethanolamine flippase, encoded by Atp10a or Atp8a1.
- phosphatidylethanolamine [cytosol] ⇌ phosphatidylethanolamine [mitochondrion]. phosphatidylethanolamine scramblase, no gene assigned.
- H2O [cytosol] + ATP(4-) [cytosol] + phosphatidylserine [cytosol] → ADP [cytosol] + H+ [cytosol] + phosphate [cytosol] + phosphatidylserine [mitochondrion]. phosphatidylserine flippase, encoded by Atp10a or Atp8a1.
- beta-Alanine [cytosol] ⇌ beta-Alanine [mitochondrion]. Beta-alanine reversible mitochondrial transport (diffusion), no gene assigned.
- H+ [cytosol] + (R)-3-hydroxybutyrate [cytosol] ⇌ H+ [mitochondrion] + (R)-3-hydroxybutyrate [mitochondrion]. (R)-3-Hydroxybutanoate mitochondrial transport via H+ symport, no gene assigned.
- H+ [cytosol] + Biotin [cytosol] ⇌ H+ [mitochondrion] + Biotin [mitochondrion]. Biotin reversible transport via proton symport, mitochondria, encoded by Slc16a1.
- H+ [cytosol] + Butyrate (n-C4:0) [cytosol] ⇌ H+ [mitochondrion] + Butyrate (n-C4:0) [mitochondrion]. Butyrate mitochondrial transport via proton symport, reversible, encoded by Slc16a1.
- Cob(II)alamin [cytosol] → Cob(II)alamin [mitochondrion]. Cob(II)alamine transport, mitochondrial, encoded by Mmaa.
- Calcitroic acid (D3) [mitochondrion] → Calcitroic acid (D3) [cytosol]. Calcitroic acid transport from mitochondria, no gene assigned.
- CDP-diacylglycerol(2-) [cytosol] ⇌ CDP-diacylglycerol(2-) [mitochondrion]. intracellular transport, no gene assigned.
- Choline [cytosol] ⇌ Choline [mitochondrion]. choline transport via diffusion (cytosol to mitochondria), no gene assigned.
- cholesterol [lysosome] ⇌ cholesterol [mitochondrion]. cholesterol intracellular transport, encoded by Stard3.
- cholesterol [endoplasmic reticulum] ⇌ cholesterol [mitochondrion]. cholesterol intracellular transport, no gene assigned.
- cholesterol [cytosol] ⇌ cholesterol [mitochondrion]. cholesterol intracellular transport, no gene assigned.
- Citrate [cytosol] + Phosphoenolpyruvate [mitochondrion] ⇌ Phosphoenolpyruvate [cytosol] + Citrate [mitochondrion]. citrate transport, mitochondrial, encoded by Slc25a1.
- Citrate [cytosol] + L-Malate [mitochondrion] ⇌ Citrate [mitochondrion] + L-Malate [cytosol]. citrate transport, mitochondrial, encoded by Slc25a1.
- 2-Oxoglutarate [mitochondrion] + L-Malate [cytosol] ⇌ 2-Oxoglutarate [cytosol] + L-Malate [mitochondrion]. alpha-ketoglutarate/malate transporter, encoded by Slc25a11.
- Sulfite [mitochondrion] + L-Malate [cytosol] ⇌ Sulfite [cytosol] + L-Malate [mitochondrion]. Malate:sulfite antiport, mitochondrial, encoded by Slc25a10.
- L-Malate [cytosol] + Sulfate [mitochondrion] ⇌ L-Malate [mitochondrion] + Sulfate [cytosol]. Malate:sulfate antiport, mitochondrial, encoded by Slc25a10.
- L-Malate [cytosol] + Thiosulfate [mitochondrion] ⇌ L-Malate [mitochondrion] + Thiosulfate [cytosol]. Malate:thiosulfate antiport, mitochondrial, encoded by Slc25a10.
- phosphate [mitochondrion] + L-Malate [cytosol] ⇌ phosphate [cytosol] + L-Malate [mitochondrion]. malate transport, mitochondrial, encoded by Slc25a10.
- Fumarate [cytosol] + Thiosulfate [mitochondrion] ⇌ Fumarate [mitochondrion] + Thiosulfate [cytosol]. Fumarate:thiosulfate antiport, mitochondrial, encoded by Slc25a10.
- Sulfite [mitochondrion] + Fumarate [cytosol] ⇌ Sulfite [cytosol] + Fumarate [mitochondrion]. Fumarate:sulfite antiport, mitochondrial, encoded by Slc25a10.
- Fumarate [cytosol] + Sulfate [mitochondrion] ⇌ Fumarate [mitochondrion] + Sulfate [cytosol]. Fumarate:sulfate antiport, mitochondrial, encoded by Slc25a10.
- phosphate [mitochondrion] + Fumarate [cytosol] ⇌ phosphate [cytosol] + Fumarate [mitochondrion]. fumarate transport, mitochondrial, encoded by Slc25a10.
- CO2 [cytosol] ⇌ CO2 [mitochondrion]. CO2 transport (diffusion), mitochondrial, no gene assigned.
- CoA [cytosol] ⇌ CoA [mitochondrion]. CoA transporter, encoded by Slc25a16.
- L-Carnitine [mitochondrion] → L-Carnitine [cytosol]. L-carnitine transport out of mitochondria via diffusion, encoded by Slc25a20.
- cortisol [cytosol] ⇌ cortisol [mitochondrion]. cortisol intracellular transport, no gene assigned.
- corticosterone [cytosol] ⇌ corticosterone [mitochondrion]. corticosterone intracellular transport, no gene assigned.
- Hydrogen cyanide [cytosol] ⇌ Hydrogen cyanide [mitochondrion]. Cyanide transport via diffusion (mitochondrial), no gene assigned.
- Cytidine [cytosol] ⇌ Cytidine [mitochondrion]. cytidine facilated transport in mitochondria, encoded by Slc29a1.
- all trans Decaprenyl diphosphate [cytosol] ⇌ all trans Decaprenyl diphosphate [mitochondrion]. lipid, flip-flop intracellular transport, no gene assigned.
- Deoxyguanosine [cytosol] ⇌ Deoxyguanosine [mitochondrion]. deoyguanosine transport in mitochondria, no gene assigned.
- 7,8-Dihydrofolate [cytosol] ⇌ 7,8-Dihydrofolate [mitochondrion]. dihydrofolate reversible mitochondrial transport, no gene assigned.
- N,N-dimethylglycine [cytosol] ⇌ N,N-dimethylglycine [mitochondrion]. dimethylglycine transport via diffusion (cytosol to mitochondria), no gene assigned.
- ADP [mitochondrion] + dATP [cytosol] → ADP [cytosol] + dATP [mitochondrion]. dATP transport via ADP antiport, encoded by Slc25a19.
- ATP(4-) [mitochondrion] + dATP [cytosol] → ATP(4-) [cytosol] + dATP [mitochondrion]. dATP transport via ATP antiport, encoded by Slc25a19.
- ADP [mitochondrion] + dUTP [cytosol] → ADP [cytosol] + dUTP [mitochondrion]. dUTP transport via ADP antiport, encoded by Slc25a19.
- ATP(4-) [mitochondrion] + dUTP [cytosol] → ATP(4-) [cytosol] + dUTP [mitochondrion]. dUTP transport via ATP antiport, encoded by Slc25a19.
- ATP(4-) [mitochondrion] + dTTP [cytosol] → ATP(4-) [cytosol] + dTTP [mitochondrion]. dTTP transport via ATP antiport, encoded by Slc25a19.
- ADP [mitochondrion] + dTTP [cytosol] → ADP [cytosol] + dTTP [mitochondrion]. dTTP transport via ADP antiport, encoded by Slc25a19.
- ADP [mitochondrion] + dCTP [cytosol] → ADP [cytosol] + dCTP [mitochondrion]. dCTP transport via ADP antiport, encoded by Slc25a19.
- ATP(4-) [mitochondrion] + dCTP [cytosol] → ATP(4-) [cytosol] + dCTP [mitochondrion]. dCTP transport via ATP antiport, encoded by Slc25a19.
- ATP(4-) [mitochondrion] + dGTP [cytosol] → ATP(4-) [cytosol] + dGTP [mitochondrion]. dGTP transport via ATP antiport, encoded by Slc25a19.
- ADP [mitochondrion] + dGTP [cytosol] → ADP [cytosol] + dGTP [mitochondrion]. dGTP transport via ADP antiport, encoded by Slc25a19.
- H+ [cytosol] + D-Lactate [cytosol] ⇌ H+ [mitochondrion] + D-Lactate [mitochondrion]. D-lactate transport, mitochondrial, encoded by Slc16a1.
- Formaldehyde [mitochondrion] ⇌ Formaldehyde [cytosol]. formaldehyde transport via diffusion (mitochondrial), no gene assigned.
- H+ [cytosol] + Fe2+ [cytosol] → H+ [mitochondrion] + Fe2+ [mitochondrion]. iron (II) transport, no gene assigned.
- Formate [mitochondrion] ⇌ Formate [cytosol]. formate mitochondrial transport, no gene assigned.
- L-Glutamine [cytosol] → L-Glutamine [mitochondrion]. L-glutamine transport via electroneutral transporter, no gene assigned.
- H+ [cytosol] + L-Glutamate [cytosol] ⇌ H+ [mitochondrion] + L-Glutamate [mitochondrion]. L-glutamate reversible transport via proton symport, mitochondrial, encoded by Slc25a18 or Slc25a22 or Slc25a12 or Slc25a13.
- H+ [cytosol] + L-Glutamate [cytosol] + L-Aspartate [mitochondrion] ⇌ H+ [mitochondrion] + L-Glutamate [mitochondrion] + L-Aspartate [cytosol]. aspartate-glutamate mitochondrial shuttle, encoded by Slc25a12 or Slc25a13.
- L-Aspartate [cytosol] + 3-Sulfino-L-alanine [mitochondrion] ⇌ 3-Sulfino-L-alanine [cytosol] + L-Aspartate [mitochondrion]. cysteinesulfinate-aspartate mitochondrial shuttle, encoded by Slc25a12 or Slc25a13.
- Glyoxylate [cytosol] ⇌ Glyoxylate [mitochondrion]. glyoxylate transport, mitochondrial, no gene assigned.
- Glycine betaine [mitochondrion] ⇌ Glycine betaine [cytosol]. Glycine betaine transport via diffusion (mitochondria to cytosol), no gene assigned.
- Glycerol 3-phosphate [cytosol] → Glycerol 3-phosphate [mitochondrion]. glycerol-3-phosphate shuttle, no gene assigned.
- Glycerol [cytosol] ⇌ Glycerol [mitochondrion]. glycerol transport, no gene assigned.
- Glycine [cytosol] ⇌ Glycine [mitochondrion]. glycine passive transport to mitochondria, no gene assigned.
- Guanosine [cytosol] ⇌ Guanosine [mitochondrion]. guanosine facilated transport in mitochondria, encoded by Slc29a1.
- Hydrogen peroxide [cytosol] ⇌ Hydrogen peroxide [mitochondrion]. hydrogen peroxide mitochondrial transport, no gene assigned.
- H2O [cytosol] ⇌ H2O [mitochondrion]. H2O transport, mitochondrial, encoded by Aqp8.
- Hydroxymethylglutaryl-CoA [cytosol] ⇌ Hydroxymethylglutaryl-CoA [mitochondrion]. Hydroxymethylglutaryl-CoA reversible mitochondrial transport, no gene assigned.
- H+ [cytosol] → H+ [mitochondrion]. Uncoupling protein, encoded by Ucp3 or Slc25a27 or Ucp3 or Ucp2 or Ucp1 or Slc25a14 or Slc25a14.
- L-Isoleucine [cytosol] ⇌ L-Isoleucine [mitochondrion]. Isoleucine mitochondrial transport, no gene assigned.
- Inosine [cytosol] ⇌ Inosine [mitochondrion]. inosine facilated transport in mitochondria, encoded by Slc29a1.
- L-Leucine [cytosol] ⇌ L-Leucine [mitochondrion]. leucine mitochondrial transport, no gene assigned.
- H+ [mitochondrion] + L-Lysine [cytosol] ⇌ H+ [cytosol] + L-Lysine [mitochondrion]. Lysine mitochondrial transport via ornithine carrier, encoded by Slc25a15 or Slc25a2.
- L-Lactate [cytosol] → L-Lactate [mitochondrion]. L-lactate transport via diffusion (cytosol to mitochondria), encoded by Aqp9. Closed in the default model.
- H+ [cytosol] + L-Lactate [cytosol] → H+ [mitochondrion] + L-Lactate [mitochondrion]. L-lactate transport, mitochondrial, encoded by Slc16a1. Closed in the default model.
- N-acetyl-L-aspartate(2-) [mitochondrion] → N-acetyl-L-aspartate(2-) [cytosol]. N-acetyl-L-aspartate transport (mitochondria to cytosol), no gene assigned.
- Superoxide anion [cytosol] ⇌ Superoxide anion [mitochondrion]. superoxide anion transport via diffusion (mitochondria), no gene assigned.
- O2 [cytosol] ⇌ O2 [mitochondrion]. O2 transport (diffusion), no gene assigned.
- Octanoyl-CoA (n-C8:0CoA) [cytosol] → Octanoyl-CoA (n-C8:0CoA) [mitochondrion]. Octanoyl-CoA transport, diffusion, no gene assigned.
- H+ [cytosol] + Ornithine [mitochondrion] ⇌ H+ [mitochondrion] + Ornithine [cytosol]. ornithine mitochondrial transport via proton antiport, encoded by Slc25a15 or Slc25a2.
- H+ [cytosol] + Ornithine [mitochondrion] + L-Citrulline [cytosol] ⇌ H+ [mitochondrion] + Ornithine [cytosol] + L-Citrulline [mitochondrion]. ornithine mitochondrial transport exchange with citruline, encoded by Slc25a15 or Slc25a2.
- L-Citrulline [mitochondrion] ⇌ L-Citrulline [cytosol]. citrulline mitochondrial transport via proton antiport, encoded by Slc25a15 or Slc25a2.
- Protoheme [mitochondrion] ⇌ Protoheme [cytosol]. Heme transport to cytosol, no gene assigned.
- H+ [cytosol] + phosphate [cytosol] → H+ [mitochondrion] + phosphate [mitochondrion]. phosphate transporter, mitochondrial, encoded by Slc25a3 or Slc25a3 or Slc25a3 or Slc25a3. Closed in the default model.
- 2 H+ [cytosol] + phosphate [cytosol] ⇌ 2 H+ [mitochondrion] + phosphate [mitochondrion]. phosphate transporter, mitochondrial, no gene assigned.
- Propionate (n-C3:0) [cytosol] → Propionate (n-C3:0) [mitochondrion]. Propionate transport, diffusion, no gene assigned.
- pregnenolone [cytosol] ⇌ pregnenolone [mitochondrion]. pregnenolone intracellular transport, no gene assigned.
- L-Proline [cytosol] ⇌ L-Proline [mitochondrion]. L-proline transport, mitochondrial, no gene assigned.
- Pyridoxamine 5'-phosphate [cytosol] ⇌ Pyridoxamine 5'-phosphate [mitochondrion]. Pyridoxamine 5'-phosphate transport via diffusion, mitochondrial, no gene assigned.
- Pyridoxal 5'-phosphate [cytosol] ⇌ Pyridoxal 5'-phosphate [mitochondrion]. Pyridoxal 5'-phosphate transport via diffusion, mitochondrial, no gene assigned.
- H+ [cytosol] + pyruvate [cytosol] ⇌ H+ [mitochondrion] + pyruvate [mitochondrion]. pyruvate mitochondrial transport via proton symport, encoded by Slc16a1.
- Sarcosine [cytosol] → Sarcosine [mitochondrion]. Sarcosine transport (mitochondrial), no gene assigned.
- phosphate [mitochondrion] + Succinate [cytosol] ⇌ phosphate [cytosol] + Succinate [mitochondrion]. succinate transport, mitochondrial, encoded by Slc25a10.
- Thiocyanate [mitochondrion] → Thiocyanate [cytosol]. Thiocyanate transport via diffusion (mitochondrial), no gene assigned.
- 5,6,7,8-Tetrahydrofolate [cytosol] ⇌ 5,6,7,8-Tetrahydrofolate [mitochondrion]. 5,6,7,8-Tetrahydrofolate transport, diffusion, mitochondrial, no gene assigned.
- Thiamin monophosphate [cytosol] + hydroxide ion [mitochondrion] → hydroxide ion [cytosol] + Thiamin monophosphate [mitochondrion]. Thiamine monophosphate transport, mitochondrial, no gene assigned.
- Thiamine diphosphate [cytosol] + 2 hydroxide ion [mitochondrion] → 2 hydroxide ion [cytosol] + Thiamine diphosphate [mitochondrion]. Thiamine diphosphate transport in via anion antiport, mitochondria, no gene assigned.
- H+ [cytosol] + Thiamin [cytosol] ⇌ H+ [mitochondrion] + Thiamin [mitochondrion]. Thiamine transport in via proton symport, mitochondrial, no gene assigned.
- Thymidine [cytosol] ⇌ Thymidine [mitochondrion]. thymd transport, encoded by Slc29a1.
- Uridine [cytosol] ⇌ Uridine [mitochondrion]. uridine facilated transport in mitochondria, encoded by Slc29a1.
- L-Valine [cytosol] ⇌ L-Valine [mitochondrion]. Valine reversible mitochondrial transport, no gene assigned.
- vitamin D2 [mitochondrion] ⇌ vitamin D2 [cytosol]. Vitamin D2 transport from mitochondria, no gene assigned.
- 26-hydroxycholesterol [endoplasmic reticulum] ⇌ 26-hydroxycholesterol [mitochondrion]. 27 hydroxy cholesterol transport, no gene assigned.
- 5beta-cholestane-3alpha,7alpha-diol [cytosol] ⇌ 5beta-cholestane-3alpha,7alpha-diol [mitochondrion]. lipid, flip-flop intracellular transport, no gene assigned.
- 5beta-cholestane-3alpha,7alpha,12alpha-triol [cytosol] ⇌ 5beta-cholestane-3alpha,7alpha,12alpha-triol [mitochondrion]. lipid, flip-flop intracellular transport, no gene assigned.
- 25-Hydroxyvitamin D2 [cytosol] → 25-Hydroxyvitamin D2 [mitochondrion]. 25-hydroxyvitamin D2 transport in mitochondria, no gene assigned.
- 25-Hydroxyvitamin D2 [mitochondrion] → 25-Hydroxyvitamin D2 [cytosol]. 25-hydroxyvitamin D2 transport from mitochondria, no gene assigned.
- calcidiol [cytosol] → calcidiol [mitochondrion]. 25-hydroxyvitamin D3 transport in mitochondria, no gene assigned.
- calcidiol [mitochondrion] → calcidiol [cytosol]. 25-hydroxyvitamin D3 transport from mitochondria, no gene assigned.
- dADP [cytosol] + dCDP [mitochondrion] → dCDP [cytosol] + dADP [mitochondrion]. dADP transport via dCDP antiport, encoded by Slc25a19.
- dADP [mitochondrion] + dUDP [cytosol] → dADP [cytosol] + dUDP [mitochondrion]. dUDP transport via dADP antiport, encoded by Slc25a19.
- dADP [cytosol] + dGDP [mitochondrion] → dGDP [cytosol] + dADP [mitochondrion]. dADP transport via dGDP antiport, encoded by Slc25a19.
- dADP [mitochondrion] + dTDP [cytosol] → dADP [cytosol] + dTDP [mitochondrion]. dTDP transport via dADP antiport, encoded by Slc25a19.
- ADP [mitochondrion] + dADP [cytosol] → ADP [cytosol] + dADP [mitochondrion]. dADP transport via ADP antiport, encoded by Slc25a19.
- dCDP [cytosol] + dADP [mitochondrion] → dADP [cytosol] + dCDP [mitochondrion]. dCDP transport via dADP antiport, encoded by Slc25a19.
- ATP(4-) [mitochondrion] + dADP [cytosol] → ATP(4-) [cytosol] + dADP [mitochondrion]. dADP transport via ATP antiport, encoded by Slc25a19.
- dGDP [cytosol] + dADP [mitochondrion] → dADP [cytosol] + dGDP [mitochondrion]. dGDP transport via dADP antiport, encoded by Slc25a19.
- dADP [cytosol] + dUDP [mitochondrion] → dADP [mitochondrion] + dUDP [cytosol]. dADP transport via dUDP antiport, encoded by Slc25a19.
- dADP [mitochondrion] + dUTP [cytosol] → dADP [cytosol] + dUTP [mitochondrion]. dUTP transport via dADP antiport, encoded by Slc25a19.
- dADP [cytosol] + dTDP [mitochondrion] → dADP [mitochondrion] + dTDP [cytosol]. dADP transport via dTDP antiport, encoded by Slc25a19.
- dADP [mitochondrion] + dTTP [cytosol] → dADP [cytosol] + dTTP [mitochondrion]. dTTP transport via dADP antiport, encoded by Slc25a19.
- dCTP [cytosol] + dADP [mitochondrion] → dADP [cytosol] + dCTP [mitochondrion]. dCTP transport via dADP antiport, encoded by Slc25a19.
- dGTP [cytosol] + dADP [mitochondrion] → dADP [cytosol] + dGTP [mitochondrion]. dGTP transport via dADP antiport, encoded by Slc25a19.
- dATP [cytosol] + dADP [mitochondrion] → dADP [cytosol] + dATP [mitochondrion]. dATP transport via dADP antiport, encoded by Slc25a19.
- ATP(4-) [mitochondrion] + dTDP [cytosol] → ATP(4-) [cytosol] + dTDP [mitochondrion]. dTDP transport via ATP antiport, encoded by Slc25a19.
- dUDP [cytosol] + dTDP [mitochondrion] → dTDP [cytosol] + dUDP [mitochondrion]. dUDP transport via dTDP antiport, encoded by Slc25a19.
- ADP [mitochondrion] + dTDP [cytosol] → ADP [cytosol] + dTDP [mitochondrion]. dTDP transport via ADP antiport, encoded by Slc25a19.
- dCDP [cytosol] + dTDP [mitochondrion] → dCDP [mitochondrion] + dTDP [cytosol]. dCDP transport via dTDP antiport, encoded by Slc25a19.
- dCDP [mitochondrion] + dUDP [cytosol] → dCDP [cytosol] + dUDP [mitochondrion]. dUDP transport via dCDP antiport, encoded by Slc25a19.
- dCDP [cytosol] + dUDP [mitochondrion] → dCDP [mitochondrion] + dUDP [cytosol]. dCDP transport via dUDP antiport, encoded by Slc25a19.
- dCDP [mitochondrion] + dTDP [cytosol] → dCDP [cytosol] + dTDP [mitochondrion]. dTDP transport via dCDP antiport, encoded by Slc25a19.
- dCDP [cytosol] + dGDP [mitochondrion] → dGDP [cytosol] + dCDP [mitochondrion]. dCDP transport via dGDP antiport, encoded by Slc25a19.
- dGDP [cytosol] + dCDP [mitochondrion] → dCDP [cytosol] + dGDP [mitochondrion]. dGDP transport via dCDP antiport, encoded by Slc25a19.
- ADP [mitochondrion] + dCDP [cytosol] → ADP [cytosol] + dCDP [mitochondrion]. dCDP transport via ADP antiport, encoded by Slc25a19.
- dATP [cytosol] + dCDP [mitochondrion] → dCDP [cytosol] + dATP [mitochondrion]. dATP transport via dCDP antiport, encoded by Slc25a19.
- ATP(4-) [mitochondrion] + dCDP [cytosol] → ATP(4-) [cytosol] + dCDP [mitochondrion]. dCDP transport via ATP antiport, encoded by Slc25a19.
- dCDP [mitochondrion] + dUTP [cytosol] → dCDP [cytosol] + dUTP [mitochondrion]. dUTP transport via dCDP antiport, encoded by Slc25a19.
- dCDP [mitochondrion] + dTTP [cytosol] → dCDP [cytosol] + dTTP [mitochondrion]. dTTP transport via dCDP antiport, encoded by Slc25a19.
- dCTP [cytosol] + dCDP [mitochondrion] → dCDP [cytosol] + dCTP [mitochondrion]. dCTP transport via dCDP antiport, encoded by Slc25a19.
- dGTP [cytosol] + dCDP [mitochondrion] → dCDP [cytosol] + dGTP [mitochondrion]. dGTP transport via dCDP antiport, encoded by Slc25a19.
- dGDP [mitochondrion] + dUDP [cytosol] → dGDP [cytosol] + dUDP [mitochondrion]. dUDP transport via dGDP antiport, encoded by Slc25a19.
- ATP(4-) [mitochondrion] + dGDP [cytosol] → ATP(4-) [cytosol] + dGDP [mitochondrion]. dGDP transport via ATP antiport, encoded by Slc25a19.
- dGDP [mitochondrion] + dTDP [cytosol] → dGDP [cytosol] + dTDP [mitochondrion]. dTDP transport via dGTP antiport, encoded by Slc25a19.
- dGDP [cytosol] + dUDP [mitochondrion] → dGDP [mitochondrion] + dUDP [cytosol]. dGDP transport via dUDP antiport, encoded by Slc25a19.
- dGDP [mitochondrion] + dUTP [cytosol] → dGDP [cytosol] + dUTP [mitochondrion]. dUTP transport via dGDP antiport, encoded by Slc25a19.
- dGDP [cytosol] + dTDP [mitochondrion] → dGDP [mitochondrion] + dTDP [cytosol]. dGDP transport via dTDP antiport, encoded by Slc25a19.
- dGDP [mitochondrion] + dTTP [cytosol] → dGDP [cytosol] + dTTP [mitochondrion]. dTTP transport via dGDP antiport, encoded by Slc25a19.
- dCTP [cytosol] + dGDP [mitochondrion] → dGDP [cytosol] + dCTP [mitochondrion]. dCTP transport via dGDP antiport, encoded by Slc25a19.
- dGTP [cytosol] + dGDP [mitochondrion] → dGDP [cytosol] + dGTP [mitochondrion]. dGTP transport via dGDP antiport, encoded by Slc25a19.
- dATP [cytosol] + dGDP [mitochondrion] → dGDP [cytosol] + dATP [mitochondrion]. dATP transport via dGDP antiport, encoded by Slc25a19.
- dTDP [cytosol] + dUDP [mitochondrion] → dUDP [cytosol] + dTDP [mitochondrion]. dTDP transport via dUDP antiport, encoded by Slc25a19.
- dTDP [mitochondrion] + dUTP [cytosol] → dTDP [cytosol] + dUTP [mitochondrion]. dUTP transport via dTDP antiport, encoded by Slc25a19.
- dTDP [mitochondrion] + dTTP [cytosol] → dTTP [mitochondrion] + dTDP [cytosol]. dTTP transport via dTDP antiport, encoded by Slc25a19.
- dATP [cytosol] + dTDP [mitochondrion] → dATP [mitochondrion] + dTDP [cytosol]. dATP transport via dTDP antiport, encoded by Slc25a19.
- dGTP [cytosol] + dTDP [mitochondrion] → dGTP [mitochondrion] + dTDP [cytosol]. dGTP transport via dTDP antiport, encoded by Slc25a19.
- ADP [mitochondrion] + dUDP [cytosol] → ADP [cytosol] + dUDP [mitochondrion]. dUDP transport via ADP antiport, encoded by Slc25a19.
- dUDP [mitochondrion] + dUTP [cytosol] → dUDP [cytosol] + dUTP [mitochondrion]. dUTP transport via dUDP antiport, encoded by Slc25a19.
- ATP(4-) [mitochondrion] + dUDP [cytosol] → ATP(4-) [cytosol] + dUDP [mitochondrion]. dUDP transport via ATP antiport, encoded by Slc25a19.
- dUDP [mitochondrion] + dTTP [cytosol] → dTTP [mitochondrion] + dUDP [cytosol]. dTTP transport via dUDP antiport, encoded by Slc25a19.
- dATP [cytosol] + dUDP [mitochondrion] → dATP [mitochondrion] + dUDP [cytosol]. dATP transport via dUDP antiport, encoded by Slc25a19.
- dCTP [cytosol] + dUDP [mitochondrion] → dCTP [mitochondrion] + dUDP [cytosol]. dCTP transport via dUDP antiport, encoded by Slc25a19.
- dGTP [cytosol] + dUDP [mitochondrion] → dGTP [mitochondrion] + dUDP [cytosol]. dGTP transport via dUDP antiport, encoded by Slc25a19.
- calciol [mitochondrion] → calciol [cytosol]. Vitamin D3 transport from mitochondria, no gene assigned.
- calciol [cytosol] → calciol [mitochondrion]. Vitamin D3 transport in mitochondria, no gene assigned.